One subsystem of Robinsoniella_peoriensis_WT_SEED_model (LuisSoares/MMinte), a genome-scale metabolic model of Robinsoniella peoriensis: 3 reactions and 45 genes.
The model file names no subsystems; reactions are grouped by the subsystem or pathway that their identifiers have in BiGG, VMH, KEGG or MetaCyc, so a group may be only a fragment of its pathway.

1. beta-D-Galactosyl-1,4-beta-D-glucosylceramide galactohydrolase, EC 3.2.1.23
   H2O + LacCer ⇌ Galactose + Glucocerebroside  (cytosol_0)
   Genes: fig|180332.3.peg.5094 or fig|180332.3.peg.5293 or fig|180332.3.peg.6031 or fig|180332.3.peg.3571 or fig|180332.3.peg.6115 or fig|180332.3.peg.3873 or fig|180332.3.peg.2019 or fig|180332.3.peg.1222 or fig|180332.3.peg.1735 or fig|180332.3.peg.5794 or fig|180332.3.peg.4045 or fig|180332.3.peg.1376 or fig|180332.3.peg.4251 or fig|180332.3.peg.598 or fig|180332.3.peg.2905 or fig|180332.3.peg.4529 or fig|180332.3.peg.5057 or fig|180332.3.peg.1732 or fig|180332.3.peg.5231 or fig|180332.3.peg.5307 or fig|180332.3.peg.813 or fig|180332.3.peg.1129 or fig|180332.3.peg.3367 or fig|180332.3.peg.6032 or fig|180332.3.peg.468 or fig|180332.3.peg.3069

2. beta-D-Galactosyl-1,4-beta-D-glucosylceramide galactohydrolase, EC 3.2.1.23
   H2O + LacCer ⇌ beta D-Galactose + Glucocerebroside  (cytosol_0)
   Genes: fig|180332.3.peg.5094 or fig|180332.3.peg.5293 or fig|180332.3.peg.6031 or fig|180332.3.peg.3571 or fig|180332.3.peg.6115 or fig|180332.3.peg.3873 or fig|180332.3.peg.2019 or fig|180332.3.peg.1222 or fig|180332.3.peg.1735 or fig|180332.3.peg.5794 or fig|180332.3.peg.4045 or fig|180332.3.peg.1376 or fig|180332.3.peg.4251 or fig|180332.3.peg.598 or fig|180332.3.peg.2905 or fig|180332.3.peg.4529 or fig|180332.3.peg.5057 or fig|180332.3.peg.1732 or fig|180332.3.peg.5231 or fig|180332.3.peg.5307 or fig|180332.3.peg.813 or fig|180332.3.peg.1129 or fig|180332.3.peg.3367 or fig|180332.3.peg.6032 or fig|180332.3.peg.468 or fig|180332.3.peg.3069

3. Acylneuraminyl hydrolase, EC 3.2.1.18
   Neu5Ac + Cerebroside ⇌ H2O + GM4  (cytosol_0)
   Genes: fig|180332.3.peg.6029 or fig|180332.3.peg.1988 or fig|180332.3.peg.6026 or fig|180332.3.peg.5309 or fig|180332.3.peg.1707 or fig|180332.3.peg.4162 or fig|180332.3.peg.5634 or fig|180332.3.peg.2565 or fig|180332.3.peg.4052 or fig|180332.3.peg.5303 or fig|180332.3.peg.5447 or fig|180332.3.peg.5300 or fig|180332.3.peg.3662 or fig|180332.3.peg.2284 or fig|180332.3.peg.1706 or fig|180332.3.peg.593 or fig|180332.3.peg.4528 or fig|180332.3.peg.2135 or fig|180332.3.peg.1374

Genes: fig|180332.3.peg.5094, fig|180332.3.peg.5293, fig|180332.3.peg.6031, fig|180332.3.peg.3571, fig|180332.3.peg.6115, fig|180332.3.peg.3873, fig|180332.3.peg.2019, fig|180332.3.peg.1222, fig|180332.3.peg.1735, fig|180332.3.peg.5794, fig|180332.3.peg.4045, fig|180332.3.peg.1376, fig|180332.3.peg.4251, fig|180332.3.peg.598, fig|180332.3.peg.2905, fig|180332.3.peg.4529, fig|180332.3.peg.5057, fig|180332.3.peg.1732, fig|180332.3.peg.5231, fig|180332.3.peg.5307, fig|180332.3.peg.813, fig|180332.3.peg.1129, fig|180332.3.peg.3367, fig|180332.3.peg.6032, fig|180332.3.peg.468, fig|180332.3.peg.3069, fig|180332.3.peg.6029, fig|180332.3.peg.1988, fig|180332.3.peg.6026, fig|180332.3.peg.5309, fig|180332.3.peg.1707, fig|180332.3.peg.4162, fig|180332.3.peg.5634, fig|180332.3.peg.2565, fig|180332.3.peg.4052, fig|180332.3.peg.5303, fig|180332.3.peg.5447, fig|180332.3.peg.5300, fig|180332.3.peg.3662, fig|180332.3.peg.2284, fig|180332.3.peg.1706, fig|180332.3.peg.593, fig|180332.3.peg.4528, fig|180332.3.peg.2135, fig|180332.3.peg.1374

Subsystem: Sphingolipid metabolism